Tyrosine metabolism in Campylobacter coli 90 3
Subsystem of AGORA2 Campylobacter coli 90 3, a genome-scale metabolic model of Campylobacter coli 90 3, version 2.01. It holds 6 reactions and 9 genes.

reaction | equation | compartment | EC | gene rule | PMID
34DHOXPEGOX: 3, 4-Dihydroxyphenylethyleneglycol:NAD+ Oxidoreductase | 3,4-Dihydroxymandelaldehyde + H+ + NADH <=> 3,4-Dihydroxyphenylethyleneglycol + NAD+ | cytosol | 1.1.1.1 | WP_002784943.1 or CCO10_RS03590 | -
L_AROND: Arogenate dehydrogenase (NAD+) | L-Arogenate + NAD+ <=> CO2 + NADH + L-tyrosine | cytosol | 1.3.1.43 | 887286.3.924_24.peg | -
2IMZS: 2-iminoacetate synthase | S-Adenosyl-L-methionine + NADPH + L-tyrosine <=> 5-Deoxyadenosine + H+ + Iminoglycine + L-methionine + NADP+ + p-Cresol | cytosol | - | 887286.3.428.peg | -
TYRTA: Tyrosine Transaminase | 2-Oxoglutarate + L-tyrosine <=> 3-(4-hydroxyphenyl)pyruvate + L-glutamate | cytosol | 2.6.1.1, 2.6.1.5, 2.6.1.57, 2.6.1.9 | 887286.3.1436_21.peg or 887286.3.328_17_20.peg or 887286.3.328_17_20.peg or 887286.3.706_21.peg | -
PPND: prephenate dehydrogenase | NAD+ + Prephenate => 3-(4-hydroxyphenyl)pyruvate + CO2 + NADH | cytosol | 1.3.1.12 | 887286.3.924_24.peg | -
PPND2: PrephenateNADP+ oxidoreductase(decarboxylating) | NADP+ + Prephenate => 3-(4-hydroxyphenyl)pyruvate + CO2 + NADPH | cytosol | 1.3.1.13 | CCO10_RS04680 or WP_002780118.1 | -

Genes: 887286.3.428.peg, WP_002784943.1, CCO10_RS03590, 887286.3.924_24.peg, CCO10_RS04680, WP_002780118.1, 887286.3.1436_21.peg, 887286.3.328_17_20.peg, 887286.3.706_21.peg